MegaModel for ASV01569 from 3 GCFs (ModelSEED/ProjectNotebooks): Pentose and glucuronate interconversions
Organism: Lactobacillus ultunensis DSM 16047
3 reactions and 6 genes.
The model file names no subsystems; reactions are grouped by the subsystem or pathway that their identifiers have in BiGG, VMH, KEGG or MetaCyc, so a group may be only a fragment of its pathway.

reaction | equation | compartment | EC | gene rule | PMID
L-arabinitol:NADP oxidoreductase | L-arabinitol + NADP+ <=> L-arabinose + H+ + NADPH | cytosol | 1.1.1.21 | 525365.3.peg.1019 or (525365.3.peg.249 and 525365.3.peg.250) or 525365.3.peg.605 | -
L-ribulose-5-phosphate 3-epimerase | L-Ribulose 5-phosphate <=> L-Xylulose 5-phosphate | cytosol | - | 525365.3.101_38.peg | -
Rhamnulose-1-phosphate aldolase (xylulose-1-phosphate) | L-Xylulose 1-phosphate => Dihydroxyacetone phosphate + glycolaldehyde | cytosol | 4.1.2.19 | LAC30SC_RS03200 | -